Pathway: Citrate cycle (TCA cycle) - Chlamydia trachomatis L2/434/Bu(f)
KEGG pathway ctlf00020
Organism: Chlamydia trachomatis L2/434/Bu(f) (Prokaryotes > Bacteria > Chlamydiota > Chlamydia)
Genes are placed on KEGG's reference pathway by orthology. The organism may not use every step.
Class: Metabolism > Carbohydrate metabolism

The citrate cycle (TCA cycle, Krebs cycle) is an important aerobic pathway for the final steps of the oxidation of carbohydrates and fatty acids. The cycle starts with acetyl-CoA, the activated form of acetate, derived from glycolysis and pyruvate oxidation for carbohydrates and from beta oxidation of fatty acids. The two-carbon acetyl group in acetyl-CoA is transferred to the four-carbon compound of oxaloacetate to form the six-carbon compound of citrate. In a series of reactions two carbons in citrate are oxidized to CO2 and the reaction pathway supplies NADH for use in the oxidative phosphorylation and other metabolic processes. The pathway also supplies important precursor metabolites including 2-oxoglutarate. At the end of the cycle the remaining four-carbon part is transformed back to oxaloacetate. According to the genome sequence data, many organisms seem to lack genes for the full cycle, but contain genes for specific segments.

## Pyruvate oxidation, pyruvate => acetyl-CoA (module M00307, complete in this genome)
(1) Pyruvate + Thiamin diphosphate => 2-(alpha-Hydroxyethyl)thiamine diphosphate. Pyruvate + Thiamin diphosphate <=> 2-(alpha-Hydroxyethyl)thiamine diphosphate + CO2 (R00014, EC 1.2.4.1). Catalysed by pyruvate dehydrogenase E1 component subunit alpha: CTLFINAL_02610; pyruvate dehydrogenase E1 component subunit beta: CTLFINAL_02615.
(2) 2-(alpha-Hydroxyethyl)thiamine diphosphate + Enzyme N6-(lipoyl)lysine <=> [Dihydrolipoyllysine-residue acetyltransferase] S-acetyldihydrolipoyllysine + Thiamin diphosphate (R03270, EC 1.2.4.1). Catalysed by pyruvate dehydrogenase E1 component subunit alpha: CTLFINAL_02610; pyruvate dehydrogenase E1 component subunit beta: CTLFINAL_02615.
(3) [Dihydrolipoyllysine-residue acetyltransferase] S-acetyldihydrolipoyllysine <=> Acetyl-CoA + Enzyme N6-(dihydrolipoyl)lysine. Acetyl-CoA + Enzyme N6-(dihydrolipoyl)lysine <=> CoA + [Dihydrolipoyllysine-residue acetyltransferase] S-acetyldihydrolipoyllysine (R02569, EC 2.3.1.12). Catalysed by pyruvate dehydrogenase E2 component (dihydrolipoyllysine-residue acetyltransferase): CTLFINAL_02620.
* Alternative to steps 1-3: Pyruvate => Acetyl-CoA. Pyruvate + CoA + NAD+ <=> Acetyl-CoA + CO2 + NADH + H+ (R00209, EC 1.2.1.104). Catalysed by pyruvate dehydrogenase E1 component subunit alpha: CTLFINAL_02610; pyruvate dehydrogenase E1 component subunit beta: CTLFINAL_02615; dihydrolipoyl dehydrogenase: CTLFINAL_04275; pyruvate dehydrogenase E2 component (dihydrolipoyllysine-residue acetyltransferase): CTLFINAL_02620.
(4) Enzyme N6-(dihydrolipoyl)lysine <=> Enzyme N6-(lipoyl)lysine. Enzyme N6-(dihydrolipoyl)lysine + NAD+ <=> Enzyme N6-(lipoyl)lysine + NADH + H+ (R07618, EC 1.8.1.4). Catalysed by dihydrolipoyl dehydrogenase: CTLFINAL_04275.

## Citrate cycle, second carbon oxidation, 2-oxoglutarate => oxaloacetate (module M00011, partly present)
(1) 2-Oxoglutarate + Enzyme N6-(lipoyl)lysine => [Dihydrolipoyllysine-residue succinyltransferase] S-succinyldihydrolipoyllysine. 2-Oxoglutarate + Thiamin diphosphate <=> 3-Carboxy-1-hydroxypropyl-ThPP + CO2 (R00621, EC 1.2.4.2). Catalysed by 2-oxoglutarate dehydrogenase E1 component: CTLFINAL_01640. Then: 3-Carboxy-1-hydroxypropyl-ThPP + Enzyme N6-(lipoyl)lysine <=> [Dihydrolipoyllysine-residue succinyltransferase] S-succinyldihydrolipoyllysine + Thiamin diphosphate (R03316, EC 1.2.4.2). Catalysed by 2-oxoglutarate dehydrogenase E1 component: CTLFINAL_01640. Alternatively: 2-Oxoglutarate + Enzyme N6-(lipoyl)lysine <=> [Dihydrolipoyllysine-residue succinyltransferase] S-succinyldihydrolipoyllysine + CO2 (R01700, EC 1.2.4.2). Catalysed by 2-oxoglutarate dehydrogenase E1 component: CTLFINAL_01640.
(2) [Dihydrolipoyllysine-residue succinyltransferase] S-succinyldihydrolipoyllysine <=> Succinyl-CoA + Enzyme N6-(dihydrolipoyl)lysine. Succinyl-CoA + Enzyme N6-(dihydrolipoyl)lysine <=> CoA + [Dihydrolipoyllysine-residue succinyltransferase] S-succinyldihydrolipoyllysine (R02570, EC 2.3.1.61). Catalysed by 2-oxoglutarate dehydrogenase E2 component (dihydrolipoamide succinyltransferase): CTLFINAL_01645, CTLFINAL_03425.
(3) Enzyme N6-(dihydrolipoyl)lysine <=> Enzyme N6-(lipoyl)lysine. Reaction R07618 (CTLFINAL_04275), as in step 4 of module M00307.
(4) Succinyl-CoA <=> Succinate. ATP + Succinate + CoA <=> ADP + Orthophosphate + Succinyl-CoA (R00405, EC 6.2.1.5). Catalysed by succinyl-CoA synthetase alpha subunit: CTLFINAL_01045; succinyl-CoA synthetase beta subunit: sucC (CTLFINAL_01040).
(5) Succinate <=> Fumarate. Quinone + Succinate <=> Hydroquinone + Fumarate (R02164, EC 1.3.5.1). Catalysed by succinate dehydrogenase flavoprotein subunit: CTLFINAL_04460; succinate dehydrogenase iron-sulfur subunit: sdhB (CTLFINAL_04455).
(6) Fumarate <=> (S)-Malate. Reaction R01082. No gene is listed for this step.
(7) (S)-Malate <=> Oxaloacetate. (S)-Malate + NAD+ <=> Oxaloacetate + NADH + H+ (R00342, EC 1.1.1.37). Catalysed by malate dehydrogenase: CTLFINAL_03300.

## Further reactions
* Oxaloacetate => Phosphoenolpyruvate. GTP + Oxaloacetate <=> GDP + Phosphoenolpyruvate + CO2 (R00431, EC 4.1.1.32). Catalysed by phosphoenolpyruvate carboxykinase (GTP): CTLFINAL_00420.
* Oxaloacetate => Phosphoenolpyruvate. ITP + Oxaloacetate <=> IDP + Phosphoenolpyruvate + CO2 (R00726, EC 4.1.1.32). Catalysed by phosphoenolpyruvate carboxykinase (GTP): CTLFINAL_00420.

## Modules complete in this genome
* Pyruvate oxidation, pyruvate => acetyl-CoA (M00307)
